AGORA2 Escherichia coli KTE37: Bile acid metabolism
Organism: Escherichia coli KTE37
6 reactions and 2 genes.

reaction | equation | compartment | EC | gene rule | PMID
7AHSDH: 7-alpha-hydroxysteroid dehydrogenase | Cholate + NAD+ ⇌ 3alpha,12alpha-Dihydroxy-7-oxo-5beta-cholanate + H+ + NADH | cytosol | - | - | -
7AHSDHepp: 7-alpha hydroxysteroid dehydrogenase, NAD+ dependent, cholate specific, periplasmatic | Cholate [periplasm] + NAD+ [cytosol] ⇌ 3alpha,12alpha-Dihydroxy-7-oxo-5beta-cholanate [periplasm] + H+ [cytosol] + NADH [cytosol] | several | - | - | -
CDCA7aHSDHepp: 7-alpha hydroxysteroid dehydrogenase, NAD+ dependent, chenodeoxycholate specific, periplasmatic | chenodeoxycholate [periplasm] + NAD+ [cytosol] ⇌ 7-Dehydrochenodeoxycholate [periplasm] + H+ [cytosol] + NADH [cytosol] | several | - | - | -
GDCABSHepp: Glycodeoxycholate hydrolysis by bile salt hydrolase (EC 3.5.1.24), periplasmatic | Glycodeoxycholic Acid + H2O → deoxycholic acid + Glycine + H+ | periplasm | - | - | -
HC01459OR: rxn03289 | 3alpha,7alpha,12alpha,24-Tetrahydroxy-5beta-cholestanoyl-CoA + NAD+ ⇌ 3alpha,7alpha,12alpha-trihydroxy-24-oxo-5beta-cholestan-26-oyl-CoA(4-) + H+ + NADH | cytosol | - | WG5_RS17990 or WG5_RS01455 | -
TDCABSHepp: Taurodeoxycholate hydrolysis by bile salt hydrolase (EC 3.5.1.24), periplasmatic | H2O + Taurodeoxycholic acid → deoxycholic acid + Taurine | periplasm | - | - | -